MetaCyc:sucrose biosynthesis I (from photosynthesis) in an organism or community that the file does not name
Subsystem of Model Exported from COBRA Toolbox (emilpaulitz/PCM), a genome-scale metabolic model of an organism or community that the file does not name. It holds 6 reactions and 18 genes.

reaction | equation | compartment | EC | gene rule | PMID
R00762: D-Fructose-1,6-bisphosphate 1-phosphohydrolase | H2O, water + Fructose 1,6-bisphosphate => Orthophosphate + 2 H+, proton + D-Fructose 6-phosphate | chloroplast | 3.1.3.11 | TAV2_LOCUS15933 or lcl_OU466861.1_prot_CAH2064180.1_739 | -
R01061: D-glyceraldehyde-3-phosphate:NAD+ oxidoreductase (phosphorylating) | NAD+ + Orthophosphate + Glyceraldehyde 3-phosphate <=> NADH + H+, proton + 3-Phospho-D-glyceroyl phosphate | chloroplast | 1.2.1.12, 1.2.1.59 | lcl_OU466857.2_prot_CAH2037384.1_2654 or lcl_OU466861.1_prot_CAH2067905.1_3019 | -
R01068: D-fructose-1,6-bisphosphate D-glyceraldehyde-3-phosphate-lyase (glycerone-phosphate-forming) | Fructose 1,6-bisphosphate <=> 4 H+, proton + Dihydroxyacetone phosphate + Glyceraldehyde 3-phosphate | chloroplast | 4.1.2.13 | TAV2_LOCUS13942 or lcl_OU466860.2_prot_CAH2061619.1_2753 | -
R01512: ATP:3-phospho-D-glycerate 1-phosphotransferase | Adenosine 5-triphosphate + 3-Phosphoglycerate <=> Adenosine 5-diphosphate + 3-Phospho-D-glyceroyl phosphate | chloroplast | 2.7.2.3 | lcl_OU466857.2_prot_CAH2033544.1_158 or lcl_OU466859.2_prot_CAH2053875.1_2121 or lcl_OU466861.1_prot_CAH2067906.1_3020 | -
R00766: UDP-glucose:D-fructose-6-phosphate 2-alpha-D-glucosyltransferase | UDP-Glucose + D-Fructose 6-phosphate => Uridine diphosphate + H+, proton + Sucrose 6'-phosphate | chloroplast | 2.4.1.14 | Potri.018G124700 or Potri.018G025100 or Potri.006G064300 or Potri.017G057800 or Potri.013G095500 or Potri.001G317600 | -
R00805: sucrose-6F-phosphate phosphohydrolase | H2O, water + Sucrose 6'-phosphate => Orthophosphate + 2 H+, proton + Sucrose | chloroplast | 3.1.3.24 | Potri.006G199800 or Potri.008G013300 or Potri.016G066100 | -

Genes: TAV2_LOCUS15933, lcl_OU466861.1_prot_CAH2064180.1_739, lcl_OU466857.2_prot_CAH2037384.1_2654, lcl_OU466861.1_prot_CAH2067905.1_3019, TAV2_LOCUS13942, lcl_OU466860.2_prot_CAH2061619.1_2753, lcl_OU466857.2_prot_CAH2033544.1_158, lcl_OU466859.2_prot_CAH2053875.1_2121, lcl_OU466861.1_prot_CAH2067906.1_3020, Potri.006G199800, Potri.008G013300, Potri.016G066100, Potri.018G124700, Potri.018G025100, Potri.006G064300, Potri.017G057800, Potri.013G095500, Potri.001G317600